One subsystem of 1680.104 (emmamglass/ProbioticsAndWomensHealth), a genome-scale metabolic model of Bifidobacterium adolescentis: 5 reactions and 5 genes.
The model file names no subsystems; reactions are grouped by the subsystem or pathway that their identifiers have in BiGG, VMH, KEGG or MetaCyc, so a group may be only a fragment of its pathway.
Gene identifiers with a prefix, such as bad:BAD_0403, appear to be sequence matches in KEGG and can belong to other species.

1. Propane-1,2-diol:NAD+ oxidoreductase, EC 1.1.1.77
   1,2-Propanediol + NAD ⇌ L-Lactaldehyde + NADH + H+  (cytosol)
   Genes: bad:BAD_0403

2. 2-Hydroxybutyrate:NAD+ oxidoreductase, EC 1.1.1.27
   2-Hydroxybutyrate + NAD ⇌ NADH + H+ + 2-Oxobutyrate  (cytosol)
   Genes: badl:BADO_1167

3. 2-Oxobutanoate formate lyase, EC 2.3.1.-, 2.3.1.54
   CoA + 2-Oxobutyrate ⇌ Formate + Propionyl-CoA  (cytosol)
   Genes: badl:BADO_1044

4. PTAALT-RXN, EC 2.3.1.-, 2.3.1.222, 2.3.1.8
   Phosphate + Propionyl-CoA ⇌ Propionyl phosphate + CoA  (cytosol)
   Genes: bad:BAD_0688

5. ATP:propanoate phosphotransferase, EC 2.7.2.1, 2.7.2.15
   Propionate + ATP ⇌ ADP + Propionyl phosphate  (cytosol)
   Genes: bad:BAD_0689

Genes: bad:BAD_0688, bad:BAD_0403, badl:BADO_1044, badl:BADO_1167, bad:BAD_0689

Subsystem: Propanoate metabolism